One subsystem of 125 (SBRG/bigg_models), a genome-scale metabolic model of an organism or community that the file does not name: 13 reactions and 16 genes.

- Dopamine + H2O + O2 => Ammonium + Hydrogen peroxide + 3,4-Dihydroxyphenylacetaldehyde in the periplasm. 4-(2-Aminoethyl)-1,2-benzenediol:oxygen oxidoreductase(deaminating)(flavin-containing) (EC 1.4.3.21, 1.4.3.4, 1.4.9.2), encoded by ECB_01358.
- H2O + Allantoin => H+ + Allantoate in the cytosol. Allantoinase (EC 3.5.2.5), encoded by ECB_00462.
- Bicarbonate + Cyanate + 3 H+ => Ammonium + 2 CO2 in the cytosol. Cyanate aminohydrolase (EC 4.2.1.104), encoded by ECB_00294.
- NADH + H+ + 2 Nitric oxide => H2O + NAD+ + Nitrous oxide in the cytosol. NADH:flavorubredoxin oxidoreductase (EC 1.7.1.14), encoded by ECB_02560 and ECB_02561.
- Ubiquinol-8 [cytosol] + Nitrate [periplasm] => Nitrite [periplasm] + H2O [periplasm] + Ubiquinone-8 [cytosol]. Nitrate reductase (Ubiquinol-8), encoded by (ECB_02130 and ECB_02133) and ECB_02129 and ECB_02132 and ECB_02131.
- 2 H+ [periplasm] + Nitrite [periplasm] + 3 Ubiquinol-8 [cytosol] => Ammonium [periplasm] + 2 H2O [periplasm] + 3 Ubiquinone-8 [cytosol]. Nitrite Reductase (Ubiquinole-8, periplasm), encoded by ECB_03942 and ECB_03943 and ECB_03944 and ECB_03945.
- 3 Menaquinol 8 [cytosol] + Nitrite [periplasm] + 2 H+ [periplasm] => Ammonium [periplasm] + 2 H2O [periplasm] + 3 Menaquinone 8 [cytosol]. Nitrite Reductase (Menaquinole-8, periplasm), encoded by ECB_03942 and ECB_03943 and ECB_03944 and ECB_03945.
- Menaquinol 8 [cytosol] + Nitrate [periplasm] => Nitrite [periplasm] + H2O [periplasm] + Menaquinone 8 [cytosol]. Nitrate reductase (Menaquinol-8) (periplasm) (EC 1.7.99.4), encoded by (ECB_02130 and ECB_02133) and ECB_02129.
- 2 O2 + NADH + 2 Nitric oxide => H+ + 2 Nitrate + NAD+ in the cytosol. Nitric oxide dioxygenase (EC 1.14.12.17), encoded by ECB_02444.
- 2 O2 + NADPH + 2 Nitric oxide => 2 Nitrate + H+ + NADP+ in the cytosol. Nitric oxide dioxygenase (EC 1.14.12.17), encoded by ECB_02444.
- H2O + Phenethylamine + O2 => Ammonium + Hydrogen peroxide + Phenylacetaldehyde in the periplasm. Phenethylamine oxidase (EC 1.4.3.21, 1.4.3.22, 1.4.3.4), encoded by ECB_01358.
- H2O + Tyramine + O2 => Ammonium + 4-Hydroxyphenylacetaldehyde + Hydrogen peroxide in the periplasm. Tyramine:oxygen oxidoreductase(deaminating)(flavin-containing) (periplasm) (EC 1.4.3.21, 1.4.3.22, 1.4.3.4), encoded by ECB_01358.
- H2O + 2 H+ + (-)-Ureidoglycolate => 2 Ammonium + CO2 + Glyoxylate in the cytosol. Ureidoglycolate hydrolase (EC 3.5.1.116, 3.5.3.19), encoded by ECB_00455.

Genes: ECB_01358, ECB_00462, ECB_00294, ECB_02560, ECB_02561, ECB_02130, ECB_02133, ECB_02129, ECB_02132, ECB_02131, ECB_02444, ECB_03942, ECB_03943, ECB_03944, ECB_03945, ECB_00455

Subsystem: Nitrogen Metabolism